Methylglyoxal Metabolism in an organism or community that the file does not name
Subsystem of SRR9220767.asm1 (Gibbons-Lab/2021_microbiome_course_data), a genome-scale metabolic model of an organism or community that the file does not name. It holds 6 reactions and 8 genes.
The model file names no subsystems; reactions are grouped by the subsystem or pathway that their identifiers have in BiGG, VMH, KEGG or MetaCyc, so a group may be only a fragment of its pathway.

reaction | equation | compartment | EC | gene rule | PMID
MGSA: Methylglyoxal synthase | Dihydroxyacetone phosphate → Methylglyoxal + Phosphate | cytosol | 4.2.3.3 | k141_25_60 (can also be spontaneous) | -
ALR2: Aldose reductase (methylglyoxal) | H+ + Methylglyoxal + NADPH → Acetol cytosol + NADP+ | cytosol | 1.1.1.- | k141_25_166 or k141_33_54 or k141_34_38 or k141_51_60 | -
LALDO2x: D-Lactaldehyde:NAD+ 1-oxidoreductase | H+ + Methylglyoxal + NADH → D-Lactaldehyde + NAD+ | cytosol | 1.1.1.78, 1.1.1.79 | k141_25_166 or k141_51_60 | -
LCARR: Lacaldehyde reductase (R-propane-1,2-diol forming) | H+ + D-Lactaldehyde + NADH ⇌ (R)-Propane-1,2-diol + NAD+ | cytosol | 1.1.1.77 | k141_25_166 | -
LGTHL: Lactoylglutathione lyase | Reduced glutathione + Methylglyoxal → (R)-S-Lactoylglutathione | cytosol | 4.4.1.5 | k141_41_42 or k141_45_81 | -
GLYOX: Hydroxyacylglutathione hydrolase | H2O + (R)-S-Lactoylglutathione → Reduced glutathione + H+ + D-Lactate | cytosol | 3.1.2.6 | k141_32_32 | -

Genes: k141_25_166, k141_33_54, k141_34_38, k141_51_60, k141_32_32, k141_41_42, k141_45_81, k141_25_60